Butanoate metabolism in Haemophilus influenzae F3031
Subsystem of Path2Models BMID000000141698, a genome-scale metabolic model of Haemophilus influenzae F3031. It holds 7 reactions and 15 genes.
The model assigns no subsystems; reactions are grouped by the KEGG pathway of their KEGG reaction, so a group may be only a fragment of its pathway. Arrows are two-way because the pipeline did not curate directions.

1. Succinate:ubiquinone oxidoreductase (MNXR35686_i), EC 1.3.5.1
   succinate(2-) + Ubiquinone ⇌ Ubiquinol + fumarate(2-)  (intracellular)
   Genes: HIBPF14730 or HIBPF14740 or HIBPF14750 or HIBPF14760
   KEGG R02164

2. butanal:NADP+ oxidoreductase (CoA-acylating) (MNXR6304_i), EC 1.2.1.10, 1.2.1.57
   H(+) + butanoyl-CoA + NADPH ⇌ butanal + CoA + NADP(+)  (intracellular)
   KEGG R01173

3. R03545 (MNXR5472_i), EC 1.1.1.-
   H(+) + butanal + NADPH ⇌ butan-1-ol + NADP(+)  (intracellular)
   KEGG R03545

4. Succinate-semialdehyde:NADP+ oxidoreductase (MNXR4910_i), EC 1.2.1.16, 1.2.1.79
   2 H(+) + succinate(2-) + NADPH ⇌ 4-oxobutanoate + H2O + NADP(+)  (intracellular)
   KEGG R00714

5. pyruvate:pyruvate acetaldehydetransferase (decarboxylating) (MNXR392_i), EC 2.2.1.6, 4.1.3.18
   H(+) + 2 pyruvate ⇌ CO(2) + 2-acetyllactate  (intracellular)
   Genes: HIBPF09870 or HIBPF09880 or HIBPF15700 or MetaCyc_GJN7_894_MONOMER or MetaCyc_GJN7_895_MONOMER or MetaCyc_GJN7_1420_MONOMER
   KEGG R00006, R00226

6. pyruvate:ferredoxin 2-oxidoreductase (CoA-acetylating) (MNXR56605_i), EC 1.2.7.-, 1.2.7.1
   H(+) + CO(2) + reduced ferredoxin + acetyl-CoA(4-) ⇌ CoA + oxidized ferredoxin + pyruvate  (intracellular)
   Genes: HIBPF06070 or HIBPF06080 or HIBPF06090 or HIBPF20040
   KEGG R01196

7. Acetyl-CoA:formate C-acetyltransferase (MNXR4175_i), EC 1.97.1.4, 2.3.1.54
   CoA + pyruvate ⇌ acetyl-CoA(4-) + formate  (intracellular)
   Genes: HIBPF20040 or HIBPF06070 or HIBPF06080 or HIBPF06090 or MetaCyc_GJN7_1843_MONOMER
   KEGG R00212